(-)-dehydrodiconiferyl alcohol degradation in Hyphomicrobium nitrativorans
Subsystem of Hyphomicrobium-nitrativorans (paromita98/RECONSTRUCTION-OF-GENOME-SCALE-METABOLIC-MODEL), a genome-scale metabolic model of Hyphomicrobium nitrativorans. It holds 5 reactions and 4 genes.

reaction | equation | compartment | EC | gene rule | PMID
Benzaldehyde:NAD+ oxidoreductase | H2O + NAD + Benzaldehyde <-> 2 H+ + NADH + Benzoate | cytosol | 1.2.1.29 | NC_022997_1_1481139_1479727 or NC_022997_1_2173845_2172439 or NC_022997_1_2432371_2430950 | -
Gentisate aldehyde:NAD+ oxidoreductase | H2O + NAD + Gentisate aldehyde <-> 2 H+ + NADH + Gentisate | cytosol | 1.2.1.29 | NC_022997_1_1481139_1479727 or NC_022997_1_2173845_2172439 or NC_022997_1_2432371_2430950 | -
4-Hydroxyphenylacetaldehyde:NAD+ oxidoreductase | H2O + NAD + 4-Hydroxyphenylacetaldehyde <-> 2 H+ + NADH + 4-Hydroxyphenylacetate | cytosol | 1.2.1.5 | NC_022997_1_1481139_1479727 or NC_022997_1_2173845_2172439 or NC_022997_1_2432371_2430950 | -
3,4-Dihydroxyphenylacetaldehyde:NAD+ oxidoreductase | H2O + NAD + Protocatechuatealdehyde <-> 2 H+ + NADH + Homoprotocatechuate | cytosol | 1.2.1.3, 1.1.1.70 | NC_022997_1_1481139_1479727 or NC_022997_1_2173845_2172439 or NC_022997_1_2432371_2430950 or NC_022997_1_2652127_2653641 | -
p-cumic aldehyde:NAD+ oxidoreductase | H2O + NAD + Cuminaldehyde <-> 2 H+ + NADH + p-Cumate | cytosol | 1.2.1.29 | NC_022997_1_1481139_1479727 or NC_022997_1_2173845_2172439 or NC_022997_1_2432371_2430950 | -